Starch and sucrose metabolism in an organism or community that the file does not name
Subsystem of SRR9222208.asm1 (Gibbons-Lab/2021_microbiome_course_data), a genome-scale metabolic model of an organism or community that the file does not name. It holds 16 reactions and 16 genes.
The model file names no subsystems; reactions are grouped by the subsystem or pathway that their identifiers have in BiGG, VMH, KEGG or MetaCyc, so a group may be only a fragment of its pathway.

1. 6PHBG_2
   Cellobiose 6 phosphate C12H21O14P + H2O → D-Glucose 6-phosphate + D-Glucose + 2 H+  (cytosol)
   Genes: k141_1064_27 or k141_1216_69 or k141_1438_87 or k141_1438_96

2. Beta-fructofuranosidase (FFSD1r)
   H2O + Alpha,alpha'-Trehalose 6-phosphate ⇌ D-Fructose + D-Glucose 6-phosphate  (cytosol)
   Genes: k141_1438_87

3. Maltose 6  phosphate glucosidase (MAL6PG), EC 3.2.1.122
   H2O + Maltose 6'-phosphate ⇌ D-Glucose 6-phosphate + D-Glucose  (cytosol)
   Genes: k141_1064_27 or k141_1223_8 or k141_1438_87

4. Beta-glucosidase (BGLA), EC 3.2.1.21, 3.2.1.74
   Cellobiose + H2O ⇌ 2 D-Glucose  (cytosol)
   Genes: k141_1064_27 or k141_1319_122

5. Beta-glucoside kinase (BGLK)
   ATP + Cellobiose + H2O → ADP + D-Glucose 6-phosphate + D-Glucose + H+  (cytosol)
   Genes: k141_1064_101

6. FFSD_2
   H2O + Sucrose 6-phosphate → Beta-D-fructose + D-Glucose 6-phosphate  (cytosol)
   Genes: k141_1216_145

7. Glycogen synthase  ADPGlc   4 units (GLCS3_1)
   4 ADPglucose → 4 ADP + Glycogen 4 units linear glucan + 4 H+  (cytosol)
   Genes: k141_1216_218

8. 1 4 alpha glucan branching enzyme  glyg4n   bglyg4n (GLBRAN3)
   Glycogen 4 units linear glucan → Branching glycogen 4 units  (cytosol)
   Genes: k141_1216_214

9. Glycogen phosphorylase  4 units (GLCP4)
   Branching glycogen 4 units + 4 Phosphate → 4 D-Glucose 1-phosphate  (cytosol)
   Genes: k141_1216_219

10. Glycogen phosphorylase  4 units (GLCP3)
   Glycogen 4 units linear glucan + 4 Phosphate → 4 D-Glucose 1-phosphate  (cytosol)
   Genes: k141_1216_219

11. RXN-12960 (MAK)
   ATP + Maltose ⇌ ADP + H+ + Alpha-maltose 1-phosphate  (cytosol)
   Genes: k141_1438_139

12. Maltosyltransferase  4 units specific (MALTT)
   2 Alpha-maltose 1-phosphate → Glycogen 4 units linear glucan + 2 Phosphate  (cytosol)

13. Alpha glucosidase (MALT), EC 3.2.1.20
   H2O + Maltose → 2 D-Glucose  (cytosol)
   Genes: k141_1223_8 or k141_1438_139 or k141_530_25

14. Maltose phosphorylase (MPL), EC 2.4.1.8
   Maltose + Phosphate → Beta D Glucose 1 phosphate + D-Glucose  (cytosol)
   Genes: k141_1192_101

15. PGMT_2
   Beta D Glucose 1 phosphate → D-Glucose 6-phosphate  (cytosol)
   Genes: k141_1192_102

16. MNXR86162 (PEPA)
   Maltose + Phosphate → H2O + Maltose 6'-phosphate  (cytosol)
   Genes: k141_618_2